Lactobacillus plantarum strain P86 (Tjmoutinho/Lactobacillus): Lysine biosynthesis
Organism: Lactiplantibacillus plantarum
7 reactions and 4 genes.
The model file names no subsystems; reactions are grouped by the subsystem or pathway that their identifiers have in BiGG, VMH, KEGG or MetaCyc, so a group may be only a fragment of its pathway.

reaction | equation | compartment | EC | gene rule | PMID
N6-Acetyl-LL-2,6-diaminoheptanedioate amidohydrolase | H2O + N-acetyl-LL-2,6-diaminopimelate ⇌ Acetate + LL-2,6-Diaminopimelate | cytosol | 3.5.1.47 | 1590_._333_._peg_._1636 | -
LL-2,6-Diaminoheptanedioate 2-epimerase | LL-2,6-Diaminopimelate ⇌ meso-2,6-Diaminopimelate | cytosol | 5.1.1.7 | 1590_._333_._peg_._2986 | -
meso-2,6-diaminoheptanedioate carboxy-lyase (L-lysine-forming) | H+ + meso-2,6-Diaminopimelate ⇌ CO2 + L-Lysine | cytosol | 4.1.1.20 | 1590_._333_._peg_._3196 | -
UDP-N-acetylmuramoyl-L-alanyl-D-glutamate:(L)-meso-2,6-diaminoheptanedioate gamma-ligase (ADP-forming) | ATP + meso-2,6-Diaminopimelate + UDP-N-acetylmuramoyl-L-alanyl-D-glutamate → ADP + Phosphate + H+ + UDP-N-acetylmuramoyl-L-alanyl-D-gamma-glutamyl-meso-2-6-diaminopimelate | cytosol | 6.3.2.13 | - | -
UDP-N-acetylmuramoyl-L-alanyl-D-glutamyl-meso-2,6-diaminoheptanedioate:D-alanyl-D-alanine ligase(ADP-forming) | ATP + Ala-Ala + UDP-N-acetylmuramoyl-L-alanyl-D-gamma-glutamyl-meso-2-6-diaminopimelate → ADP + Phosphate + H+ + UDP-N-acetylmuramoyl-L-alanyl-D-glutamyl-6-carboxy-L-lysyl-D-alanyl- D-alanine | cytosol | 6.3.2.10, 6.3.2.15 | - | -
rxn03012 | L-2-Amino-6-oxopimelate → H2O + H+ + tetrahydrodipicolinate | cytosol | 3.5.99.- | - | -
Acetyl-CoA:L-2,3,4,5-tetrahydrodipicolinate N2-acetyltransferase | H2O + Acetyl-CoA + tetrahydrodipicolinate ⇌ CoA + L-2-Acetamido-6-oxopimelate | cytosol | 2.3.1.89 | 1590_._333_._peg_._1635 | -